Glycerophospholipid metabolism in Helicobacter pylori GAM118Bi
Subsystem of AGORA2 Helicobacter pylori GAM118Bi, a genome-scale metabolic model of Helicobacter pylori GAM118Bi, version 2.01. It holds 148 reactions and 32 genes.
Reactions are grouped by the subsystem they have in other AGORA2 strains.

1. S-adenosylhomocysteine nucleosidase, EC 3.2.2.9
   S-Adenosyl-L-homocysteine + H2O => Adenine + S-Ribosyl-L-homocysteine  (cytoplasm)

2. 14-methyl-hexa-decanoyl-ACP[acyl-carrier-protein] transferase, EC 2.3.1.180
   14-methyl-hexa-decanoyl-ACP + CoA <=> acyl carrier protein + fa12coa,Anteiso-C17:0 CoA Anteisoheptadecanoyl-CoA  (cytoplasm)
   Genes: WP_001199005.1 or HMPREF1399_RS04445

3. 2-methylbutanoyl-CoA[acyl-carrier-protein] transferase, EC 2.3.1.180
   2-methylbutanoyl-CoA(4-) + acyl carrier protein <=> 2-methylbutanoyl-ACP,2-methylbutyryl-ACP + CoA  (cytoplasm)
   Genes: HMPREF1399_RS04445 or WP_001199005.1

4. 12-methyl-tetra-decanoyl-ACP[acyl-carrier-protein] transferase, EC 2.3.1.180
   12-methyl-tetra-decanoyl-ACP + CoA <=> acyl carrier protein + fa4coa,Anteiso-C15:0 CoA Anteisopentadecanoyl-CoA  (cytoplasm)
   Genes: HMPREF1399_RS04445 or WP_001199005.1

5. 2-methylpropionyl-CoA[acyl-carrier-protein] transferase, EC 2.3.1.180
   acyl carrier protein + isobutyryl-CoA(4-) <=> 2-methylpropionyl-ACP,isobutyryl-ACP + CoA  (cytoplasm)
   Genes: HMPREF1399_RS04445 or WP_001199005.1

6. 14-methyl-pentadecanoyl-ACP[acyl-carrier-protein] transferase, EC 2.3.1.180
   14-methyl-pentadecanoyl-ACP + CoA <=> acyl carrier protein + fa6coa,Iso-C16:0 CoA Isohexadecanoyl-CoA  (cytoplasm)
   Genes: WP_001199005.1 or HMPREF1399_RS04445

7. 15-methyl-hexa-decanoyl-ACP[acyl-carrier-protein] transferase, EC 2.3.1.180
   15-methyl-hexa-decanoyl-ACP + CoA <=> acyl carrier protein + fa11coa, Iso-C17:0 CoA Isoheptadecanoyl-CoA  (cytoplasm)
   Genes: HMPREF1399_RS04445 or WP_001199005.1

8. 13-methyl-tetra-decanoyl-ACP[acyl-carrier-protein] transferase, EC 2.3.1.180
   13-methyl-tetra-decanoyl-ACP + CoA <=> acyl carrier protein + fa3coa,Iso-C15:0 CoA Isopentadecanoyl-CoA  (cytoplasm)
   Genes: HMPREF1399_RS04445 or WP_001199005.1

9. 12-methyl-tridecanoyl-ACP[acyl-carrier-protein] transferase, EC 2.3.1.180
   12-methyl-tridecanoyl-ACP + CoA <=> acyl carrier protein + fa1coa,Iso-C14:0 CoA Isotetradecanoyl-CoA  (cytoplasm)
   Genes: WP_001199005.1 or HMPREF1399_RS04445

10. 3-methylbutanoyl-CoA[acyl-carrier-protein] transferase, EC 2.3.1.180
   acyl carrier protein + Isovaleryl-CoA <=> 3-methylbutanoyl-ACP,isovaleryl-ACP + CoA  (cytoplasm)
   Genes: HMPREF1399_RS04445 or WP_001199005.1

11. Malonyl CoAacyl carrier protein S malonyltransferase
   acyl carrier protein + Malonyl-CoA => CoA + Malonyl-[acyl-carrier protein]  (cytoplasm)
   Genes: HMPREF1399_RS04445 or WP_001199005.1

12. hexadecanoyl-ACP[acyl-carrier-protein] transferase, EC 2.3.1.180
   CoA + Palmitoyl-ACP (n-C16:0ACP) <=> acyl carrier protein + Palmitoyl-CoA (n-C16:0CoA)  (cytoplasm)
   Genes: HMPREF1399_RS04445 or WP_001199005.1

13. stearyl-ACP[acyl-carrier-protein] transferase, EC 2.3.1.180
   CoA + Octadecanoyl-ACP (n-C18:0ACP) <=> acyl carrier protein + Stearoyl-CoA (n-C18:0CoA)  (cytoplasm)
   Genes: WP_001199005.1 or HMPREF1399_RS04445

14. tetradecanoyl-ACP[acyl-carrier-protein] transferase, EC 2.3.1.180
   CoA + Myristoyl-ACP (n-C14:0ACP) <=> acyl carrier protein + Tetradecanoyl-CoA (n-C14:0CoA)  (cytoplasm)
   Genes: WP_001199005.1 or HMPREF1399_RS04445

15. myristoyl-1-acylglycerol-3-phosphate O-acyltransferase, EC 2.3.1.51
   1-tetradecanoyl-sn-glycerol 3-phosphate + Tetradecanoyl-CoA (n-C14:0CoA) => CoA + 1,2-ditetradecanoyl-sn-glycerol 3-phosphate  (cytoplasm)
   Genes: HMPREF1399_RS08440

16. CDP-diacylglycerol synthetase (n-C14:0), EC 2.7.7.41
   CTP + H+ + 1,2-ditetradecanoyl-sn-glycerol 3-phosphate => CDP-1,2-ditetradecanoylglycerol + Diphosphate  (cytoplasm)
   Genes: WP_000656951.1 or HMPREF1399_RS10230

17. CDP-Diacylglycerol pyrophostatase (n-C14:0), EC 3.6.1.26
   CDP-1,2-ditetradecanoylglycerol + H2O => CMP + 2 H+ + 1,2-ditetradecanoyl-sn-glycerol 3-phosphate  (cytoplasm)
   Genes: HMPREF1399_RS07765

18. Phosphatidylglycerol synthase (n-C14:0), EC 2.7.8.5
   CDP-1,2-ditetradecanoylglycerol + Glycerol 3-phosphate => CMP + H+ + Phosphatidylglycerophosphate (ditetradecanoyl, n-C14:0)  (cytoplasm)
   Genes: WP_000866197.1 or HMPREF1399_RS0102345

19. phosphatidylglycerol phosphate phosphatase (n-C14:0), EC 3.1.3.27
   H2O + Phosphatidylglycerophosphate (ditetradecanoyl, n-C14:0) => Phosphatidylglycerol (ditetradecanoyl, n-C14:0) + phosphate  (cytoplasm)
   Genes: HMPREF1399_RS07250 or WP_001935837.1

20. myristoyl-cardiolipin synthase, EC 2.7.8.-
   2 Phosphatidylglycerol (ditetradecanoyl, n-C14:0) <=> cardiolipin (tetratetradecanoyl, n-C14:0) + Glycerol  (cytoplasm)
   Genes: HMPREF1399_RS02960

21. palmitoyl-cardiolipin synthase, EC 2.7.8.-
   2 Phosphatidylglycerol (dihexadecanoyl, n-C16:0) <=> cardiolipin (tetrahexadecanoyl, n-C16:0) + Glycerol  (cytoplasm)
   Genes: HMPREF1399_RS02960

22. stearoyl-cardiolipin synthase, EC 2.7.8.-
   2 Phosphatidylglycerol (dioctadecanoyl, n-C18:0) <=> cardiolipin (tetraoctadecanoyl, n-C18:0) + Glycerol  (cytoplasm)
   Genes: HMPREF1399_RS02960

23. anteisopentadecanoyl-cardiolipin synthase, EC 2.7.8.-
   2 Phosphatidylglycerol (12-methyl-tetradecanoyl, anteiso-C15) <=> cardiolipin (12-methyl-tetradecanoyl, anteiso-C15) + Glycerol  (cytoplasm)
   Genes: HMPREF1399_RS02960

24. anteisoheptadecanoyl-cardiolipin synthase, EC 2.7.8.-
   2 Phosphatidylglycerol (14-methyl-hexadecanoyl, anteiso-C17) <=> cardiolipin (14-methyl-hexadecanoyl, anteiso-C17) + Glycerol  (cytoplasm)
   Genes: HMPREF1399_RS02960

25. isotetradecanoyl-cardiolipin synthase, EC 2.7.8.-
   2 Phosphatidylglycerol (12-methyltridecanoyl, iso-C14) <=> cardiolipin (12-methyl-tridecanoyl, iso-C14) + Glycerol  (cytoplasm)
   Genes: HMPREF1399_RS02960

26. isopentadecanoyl-cardiolipin synthase, EC 2.7.8.-
   2 Phosphatidylglycerol (13-methyltetradecanoyl, iso-C15) <=> cardiolipin (13-methyl-tetradecanoyl, iso-C15) + Glycerol  (cytoplasm)
   Genes: HMPREF1399_RS02960

27. isohexadecanoyl-cardiolipin synthase, EC 2.7.8.-
   2 Phosphatidylglycerol (14-methylpentadecanoyl, iso-C16) <=> cardiolipin (14-methyl-pentadecanoyl, iso-C16) + Glycerol  (cytoplasm)
   Genes: HMPREF1399_RS02960

28. isoheptadecanoyl-cardiolipin synthase, EC 2.7.8.-
   2 Phosphatidylglycerol (15-methyl-hexadecanoyl, iso-C17) <=> cardiolipin (15-methyl-hexadecanoyl, iso-C17) + Glycerol  (cytoplasm)
   Genes: HMPREF1399_RS02960

29. Phosphatidylserine syntase (n-C14:0), EC 2.7.8.8
   CDP-1,2-ditetradecanoylglycerol + L-serine => CMP + H+ + phosphatidylserine (ditetradecanoyl, n-C14:0)  (cytoplasm)
   Genes: HMPREF1399_RS09045 or WP_001122213.1

30. Phosphatidylserine decarboxylase (n-C14:0), EC 4.1.1.65
   H+ + phosphatidylserine (ditetradecanoyl, n-C14:0) => CO2 + phosphatidylethanolamine (ditetradecanoyl, n-C14:0)  (cytoplasm)
   Genes: WP_001936060.1

31. stearoyl-1-acylglycerol-3-phosphate O-acyltransferase, EC 2.3.1.51
   1-octadecanoyl-sn-glycerol 3-phosphate + Stearoyl-CoA (n-C18:0CoA) => CoA + 1,2-dioctadecanoyl-sn-glycerol 3-phosphate  (cytoplasm)
   Genes: HMPREF1399_RS08440

32. CDP-diacylglycerol synthetase (n-C18:0), EC 2.7.7.41
   CTP + H+ + 1,2-dioctadecanoyl-sn-glycerol 3-phosphate => CDP-1,2-dioctadecanoylglycerol + Diphosphate  (cytoplasm)
   Genes: WP_000656951.1 or HMPREF1399_RS10230

33. CDP-Diacylglycerol pyrophostatase (n-C18:0), EC 3.6.1.26
   CDP-1,2-dioctadecanoylglycerol + H2O => CMP + 2 H+ + 1,2-dioctadecanoyl-sn-glycerol 3-phosphate  (cytoplasm)
   Genes: HMPREF1399_RS07765

34. Phosphatidylglycerol synthase (n-C18:0), EC 2.7.8.5
   CDP-1,2-dioctadecanoylglycerol + Glycerol 3-phosphate => CMP + H+ + Phosphatidylglycerophosphate (dioctadecanoyl, n-C18:0)  (cytoplasm)
   Genes: HMPREF1399_RS0102345 or WP_000866197.1

35. phosphatidylglycerol phosphate phosphatase (n-C18:0), EC 3.1.3.27
   H2O + Phosphatidylglycerophosphate (dioctadecanoyl, n-C18:0) => Phosphatidylglycerol (dioctadecanoyl, n-C18:0) + phosphate  (cytoplasm)
   Genes: HMPREF1399_RS07250 or WP_001935837.1

36. Phosphatidylserine syntase (n-C18:0), EC 2.7.8.8
   CDP-1,2-dioctadecanoylglycerol + L-serine => CMP + H+ + phosphatidylserine (dioctadecanoyl, n-C18:0)  (cytoplasm)
   Genes: WP_001122213.1 or HMPREF1399_RS09045

37. Phosphatidylserine decarboxylase (n-C18:0), EC 4.1.1.65
   H+ + phosphatidylserine (dioctadecanoyl, n-C18:0) => CO2 + phosphatidylethanolamine (dioctadecanoyl, n-C18:0)  (cytoplasm)
   Genes: WP_001936060.1

38. palmitoyl-1-acylglycerol-3-phosphate O-acyltransferase, EC 2.3.1.51
   1-hexadecanoyl-sn-glycerol 3-phosphate + Palmitoyl-CoA (n-C16:0CoA) => CoA + 1,2-dihexadecanoyl-sn-glycerol 3-phosphate  (cytoplasm)
   Genes: HMPREF1399_RS08440

39. CDP-diacylglycerol synthetase (n-C16:0), EC 2.7.7.41
   CTP + H+ + 1,2-dihexadecanoyl-sn-glycerol 3-phosphate => CDP-1,2-dihexadecanoylglycerol + Diphosphate  (cytoplasm)
   Genes: WP_000656951.1 or HMPREF1399_RS10230

40. CDP-Diacylglycerol pyrophostatase (n-C16:0), EC 3.6.1.26
   CDP-1,2-dihexadecanoylglycerol + H2O => CMP + 2 H+ + 1,2-dihexadecanoyl-sn-glycerol 3-phosphate  (cytoplasm)
   Genes: HMPREF1399_RS07765

41. Phosphatidylglycerol synthase (n-C16:0), EC 2.7.8.5
   CDP-1,2-dihexadecanoylglycerol + Glycerol 3-phosphate => CMP + H+ + Phosphatidylglycerophosphate (dihexadecanoyl, n-C16:0)  (cytoplasm)
   Genes: HMPREF1399_RS0102345 or WP_000866197.1

42. phosphatidylglycerol phosphate phosphatase (n-C16:0), EC 3.1.3.27
   H2O + Phosphatidylglycerophosphate (dihexadecanoyl, n-C16:0) => Phosphatidylglycerol (dihexadecanoyl, n-C16:0) + phosphate  (cytoplasm)
   Genes: WP_001935837.1 or HMPREF1399_RS07250

43. Phosphatidylserine syntase (n-C16:0), EC 2.7.8.8
   CDP-1,2-dihexadecanoylglycerol + L-serine => CMP + H+ + phosphatidylserine (dihexadecanoyl, n-C16:0)  (cytoplasm)
   Genes: WP_001122213.1 or HMPREF1399_RS09045

44. Phosphatidylserine decarboxylase (n-C16:0), EC 4.1.1.65
   H+ + phosphatidylserine (dihexadecanoyl, n-C16:0) => CO2 + phosphatidylethanolamine (dihexadecanoyl, n-C16:0)  (cytoplasm)
   Genes: WP_001936060.1

45. isotetradecanoyl-1-acylglycerol-3-phosphate O-acyltransferase, EC 2.3.1.51
   1-isotetradecanoyl-sn-glycerol 3-phosphate (12-methyl-tridecanoyl, iso-C14) + fa1coa,Iso-C14:0 CoA Isotetradecanoyl-CoA => CoA + H+ + 1,2-diisotetradecanoyl-sn-glycerol 3-phosphate (12-methyl-tridecanoyl, iso-C14)  (cytoplasm)
   Genes: HMPREF1399_RS08440

46. isotetradecanoyl-phosphatidate cytidylyltransferase, EC 2.7.7.41
   CTP + H+ + 1,2-diisotetradecanoyl-sn-glycerol 3-phosphate (12-methyl-tridecanoyl, iso-C14) => CDP-1,2-diisotetradecanoylglycerol (12-methyl-tridecanoyl, iso-C14) + Diphosphate  (cytoplasm)
   Genes: HMPREF1399_RS10230 or WP_000656951.1

47. isotetradecanoyl-CDPdiacylglycerolsn-glycerol-3-phosphate 3-phosphatidyltransferase, EC 2.7.8.5
   CDP-1,2-diisotetradecanoylglycerol (12-methyl-tridecanoyl, iso-C14) + Glycerol 3-phosphate => CMP + H+ + Phosphatidylglycerophosphate (12-methyltridecanoyl, iso-C14)  (cytoplasm)
   Genes: WP_000866197.1 or HMPREF1399_RS0102345

48. isotetradecanoyl-Phosphatidylglycerophosphate phosphohydrolase, EC 3.1.3.27
   H2O + Phosphatidylglycerophosphate (12-methyltridecanoyl, iso-C14) => Phosphatidylglycerol (12-methyltridecanoyl, iso-C14) + phosphate  (cytoplasm)
   Genes: HMPREF1399_RS07250 or WP_001935837.1

49. isotetradecanoyl-CDPdiacylglycerol-serine O-phosphatidyltransferase, EC 2.7.8.8
   CDP-1,2-diisotetradecanoylglycerol (12-methyl-tridecanoyl, iso-C14) + L-serine => CMP + H+ + Phosphatidylserine (12-methyl-tridecanoyl, iso-C14)  (cytoplasm)
   Genes: WP_001122213.1 or HMPREF1399_RS09045

50. isotetradecanoyl-phosphatidylserine decarboxylase, EC 4.1.1.65
   H+ + Phosphatidylserine (12-methyl-tridecanoyl, iso-C14) => CO2 + Phosphatidylethanolamine (12-methyl-tridecanoyl, iso-C14)  (cytoplasm)
   Genes: WP_001936060.1

51. isotetradecanoyl-glycerol-3-phosphate O-acyltransferase, EC 2.3.1.15
   Glycerol 3-phosphate + H+ + fa1coa,Iso-C14:0 CoA Isotetradecanoyl-CoA => 1-isotetradecanoyl-sn-glycerol 3-phosphate (12-methyl-tridecanoyl, iso-C14) + CoA  (cytoplasm)
   Genes: WP_001874782.1 or (HMPREF1399_RS03015 and HMPREF1399_RS03300)

52. isopentadecanoyl-1-acylglycerol-3-phosphate O-acyltransferase, EC 2.3.1.51
   1-isopentadecanoyl-sn-glycerol 3-phosphate (13-methyl-tetradecanoyl, iso-C15) + fa3coa,Iso-C15:0 CoA Isopentadecanoyl-CoA => CoA + H+ + 1,2-diisopentadecanoyl-sn-glycerol 3-phosphate (13-methyl-tetradecanoyl, iso-C15)  (cytoplasm)
   Genes: HMPREF1399_RS08440

53. isopentadecanoyl-phosphatidate cytidylyltransferase, EC 2.7.7.41
   CTP + H+ + 1,2-diisopentadecanoyl-sn-glycerol 3-phosphate (13-methyl-tetradecanoyl, iso-C15) => CDP-1,2-diisopentadecanoylglycerol (13-methyl-tetradecanoyl, iso-C15) + Diphosphate  (cytoplasm)
   Genes: WP_000656951.1 or HMPREF1399_RS10230

54. isopentadecanoyl-CDPdiacylglycerolsn-glycerol-3-phosphate 3-phosphatidyltransferase, EC 2.7.8.5
   CDP-1,2-diisopentadecanoylglycerol (13-methyl-tetradecanoyl, iso-C15) + Glycerol 3-phosphate => CMP + H+ + Phosphatidylglycerophosphate (13-methyltetradecanoyl, iso-C15)  (cytoplasm)
   Genes: HMPREF1399_RS0102345 or WP_000866197.1

55. isopentadecanoyl-Phosphatidylglycerophosphate phosphohydrolase, EC 3.1.3.27
   H2O + Phosphatidylglycerophosphate (13-methyltetradecanoyl, iso-C15) => Phosphatidylglycerol (13-methyltetradecanoyl, iso-C15) + phosphate  (cytoplasm)
   Genes: HMPREF1399_RS07250 or WP_001935837.1

56. isopentadecanoyl-CDPdiacylglycerol-serine O-phosphatidyltransferase, EC 2.7.8.8
   CDP-1,2-diisopentadecanoylglycerol (13-methyl-tetradecanoyl, iso-C15) + L-serine => CMP + H+ + Phosphatidylserine (13-methyl-tetradecanoyl, iso-C15)  (cytoplasm)
   Genes: WP_001122213.1 or HMPREF1399_RS09045

57. isopentadecanoyl-phosphatidylserine decarboxylase, EC 4.1.1.65
   H+ + Phosphatidylserine (13-methyl-tetradecanoyl, iso-C15) => CO2 + Phosphatidylethanolamine (13-methyl-tetradecanoyl, iso-C15)  (cytoplasm)
   Genes: WP_001936060.1

58. isopentadecanoyl-glycerol-3-phosphate O-acyltransferase, EC 2.3.1.15
   Glycerol 3-phosphate + H+ + fa3coa,Iso-C15:0 CoA Isopentadecanoyl-CoA => 1-isopentadecanoyl-sn-glycerol 3-phosphate (13-methyl-tetradecanoyl, iso-C15) + CoA  (cytoplasm)
   Genes: WP_001874782.1 or (HMPREF1399_RS03015 and HMPREF1399_RS03300)

59. isoheptadecanoyl-1-acylglycerol-3-phosphate O-acyltransferase, EC 2.3.1.51
   1-isoheptadecanoyl-sn-glycerol 3-phosphate (15-methyl-hexadecanoyl, iso-C17) + fa11coa, Iso-C17:0 CoA Isoheptadecanoyl-CoA => CoA + 1,2-diisoheptadecanoyl-sn-glycerol 3-phosphate (15-methyl-hexadecanoyl, iso-C17)  (cytoplasm)
   Genes: HMPREF1399_RS08440

60. isoheptadecanoyl-phosphatidate cytidylyltransferase, EC 2.7.7.41
   CTP + H+ + 1,2-diisoheptadecanoyl-sn-glycerol 3-phosphate (15-methyl-hexadecanoyl, iso-C17) => CDP-1,2-diisoheptadecanoylglycerol (15-methyl-hexadecanoyl, iso-C17) + Diphosphate  (cytoplasm)
   Genes: HMPREF1399_RS10230 or WP_000656951.1

61. isoheptadecanoyl-CDPdiacylglycerolsn-glycerol-3-phosphate 3-phosphatidyltransferase, EC 2.7.8.5
   CDP-1,2-diisoheptadecanoylglycerol (15-methyl-hexadecanoyl, iso-C17) + Glycerol 3-phosphate => CMP + H+ + Phosphatidylglycerophosphate (15-methyl-hexadecanoyl, iso-C17)  (cytoplasm)
   Genes: HMPREF1399_RS0102345 or WP_000866197.1

62. isoheptadecanoyl-Phosphatidylglycerophosphate phosphohydrolase, EC 3.1.3.27
   H2O + Phosphatidylglycerophosphate (15-methyl-hexadecanoyl, iso-C17) => Phosphatidylglycerol (15-methyl-hexadecanoyl, iso-C17) + phosphate  (cytoplasm)
   Genes: HMPREF1399_RS07250 or WP_001935837.1

63. isoheptadecanoyl-CDPdiacylglycerol-serine O-phosphatidyltransferase, EC 2.7.8.8
   CDP-1,2-diisoheptadecanoylglycerol (15-methyl-hexadecanoyl, iso-C17) + L-serine => CMP + H+ + Phosphatidylserine (15-methyl-hexadecanoyl, iso-C17)  (cytoplasm)
   Genes: WP_001122213.1 or HMPREF1399_RS09045

64. isoheptadecanoyl-phosphatidylserine decarboxylase, EC 4.1.1.65
   H+ + Phosphatidylserine (15-methyl-hexadecanoyl, iso-C17) => CO2 + Phosphatidylethanolamine (15-methyl-hexadecanoyl, iso-C17)  (cytoplasm)
   Genes: WP_001936060.1

65. isoheptadecanoyl-glycerol-3-phosphate O-acyltransferase, EC 2.3.1.15
   Glycerol 3-phosphate + fa11coa, Iso-C17:0 CoA Isoheptadecanoyl-CoA => 1-isoheptadecanoyl-sn-glycerol 3-phosphate (15-methyl-hexadecanoyl, iso-C17) + CoA  (cytoplasm)
   Genes: WP_001874782.1 or (HMPREF1399_RS03300 and HMPREF1399_RS03015)

66. isohexadecanoyl-1-acylglycerol-3-phosphate O-acyltransferase, EC 2.3.1.51
   1-isohexadecanoyl-sn-glycerol 3-phosphate (14-methyl-pentadecanoyl, iso-C16) + fa6coa,Iso-C16:0 CoA Isohexadecanoyl-CoA => CoA + H+ + 1,2-diisohexadecanoyl-sn-glycerol 3-phosphate (14-methyl-pentadecanoyl, iso-C16)  (cytoplasm)
   Genes: HMPREF1399_RS08440

67. isohexadecanoyl-phosphatidate cytidylyltransferase, EC 2.7.7.41
   CTP + H+ + 1,2-diisohexadecanoyl-sn-glycerol 3-phosphate (14-methyl-pentadecanoyl, iso-C16) => CDP-1,2-diisohexadecanoylglycerol (14-methyl-pentadecanoyl, iso-C16) + Diphosphate  (cytoplasm)
   Genes: HMPREF1399_RS10230 or WP_000656951.1

68. isohexadecanoyl-CDPdiacylglycerolsn-glycerol-3-phosphate 3-phosphatidyltransferase, EC 2.7.8.5
   CDP-1,2-diisohexadecanoylglycerol (14-methyl-pentadecanoyl, iso-C16) + Glycerol 3-phosphate => CMP + H+ + Phosphatidylglycerophosphate (14-methylpentadecanoyl, iso-C16)  (cytoplasm)
   Genes: WP_000866197.1 or HMPREF1399_RS0102345

69. isohexadecanoyl-Phosphatidylglycerophosphate phosphohydrolase, EC 3.1.3.27
   H2O + Phosphatidylglycerophosphate (14-methylpentadecanoyl, iso-C16) => Phosphatidylglycerol (14-methylpentadecanoyl, iso-C16) + phosphate  (cytoplasm)
   Genes: WP_001935837.1 or HMPREF1399_RS07250

70. isohexadecanoyl-CDPdiacylglycerol-serine O-phosphatidyltransferase, EC 2.7.8.8
   CDP-1,2-diisohexadecanoylglycerol (14-methyl-pentadecanoyl, iso-C16) + L-serine => CMP + H+ + Phosphatidylserine (14-methyl-pentadecanoyl, iso-C16)  (cytoplasm)
   Genes: HMPREF1399_RS09045 or WP_001122213.1

71. isohexadecanoyl-phosphatidylserine decarboxylase, EC 4.1.1.65
   H+ + Phosphatidylserine (14-methyl-pentadecanoyl, iso-C16) => CO2 + Phosphatidylethanolamine (14-methyl-pentadecanoyl, iso-C16)  (cytoplasm)
   Genes: WP_001936060.1

72. isohexadecanoyl-glycerol-3-phosphate O-acyltransferase, EC 2.3.1.15
   Glycerol 3-phosphate + H+ + fa6coa,Iso-C16:0 CoA Isohexadecanoyl-CoA => 1-isohexadecanoyl-sn-glycerol 3-phosphate (14-methyl-pentadecanoyl, iso-C16) + CoA  (cytoplasm)
   Genes: WP_001874782.1 or (HMPREF1399_RS03015 and HMPREF1399_RS03300)

73. anteisopentadecanoyl-1-acylglycerol-3-phosphate O-acyltransferase, EC 2.3.1.51
   1-anteisopentadecanoyl-sn-glycerol 3-phosphate (12-methyl-tetradecanoyl, anteiso-C15) + fa4coa,Anteiso-C15:0 CoA Anteisopentadecanoyl-CoA => CoA + H+ + 1,2-dianteisopentadecanoyl-sn-glycerol 3-phosphate (12-methyl-tetradecanoyl, anteiso-C15)  (cytoplasm)
   Genes: HMPREF1399_RS08440

74. anteisopentadecanoyl-phosphatidate cytidylyltransferase, EC 2.7.7.41
   CTP + H+ + 1,2-dianteisopentadecanoyl-sn-glycerol 3-phosphate (12-methyl-tetradecanoyl, anteiso-C15) => CDP-1,2-dianteisopentadecanoylglycerol (12-methyl-tetradecanoyl, anteiso-C15) + Diphosphate  (cytoplasm)
   Genes: HMPREF1399_RS10230 or WP_000656951.1

75. anteisopentadecanoyl-CDPdiacylglycerolsn-glycerol-3-phosphate 3-phosphatidyltransferase, EC 2.7.8.5
   CDP-1,2-dianteisopentadecanoylglycerol (12-methyl-tetradecanoyl, anteiso-C15) + Glycerol 3-phosphate => CMP + H+ + Phosphatidylglycerophosphate (12-methyl-tetradecanoyl, anteiso-C15)  (cytoplasm)
   Genes: HMPREF1399_RS0102345 or WP_000866197.1

76. anteisopentadecanoyl-Phosphatidylglycerophosphate phosphohydrolase, EC 3.1.3.27
   H2O + Phosphatidylglycerophosphate (12-methyl-tetradecanoyl, anteiso-C15) => Phosphatidylglycerol (12-methyl-tetradecanoyl, anteiso-C15) + phosphate  (cytoplasm)
   Genes: HMPREF1399_RS07250 or WP_001935837.1

77. anteisopentadecanoyl-CDPdiacylglycerol-serine O-phosphatidyltransferase, EC 2.7.8.8
   CDP-1,2-dianteisopentadecanoylglycerol (12-methyl-tetradecanoyl, anteiso-C15) + L-serine => CMP + H+ + Phosphatidylserine (12-methyl-tetradecanoyl, anteiso-C15)  (cytoplasm)
   Genes: HMPREF1399_RS09045 or WP_001122213.1

78. anteisopentadecanoyl-phosphatidylserine decarboxylase, EC 4.1.1.65
   H+ + Phosphatidylserine (12-methyl-tetradecanoyl, anteiso-C15) => CO2 + Phosphatidylethanolamine (12-methyl-tetradecanoyl, anteiso-C15)  (cytoplasm)
   Genes: WP_001936060.1

79. anteisopentadecanoyl-glycerol-3-phosphate O-acyltransferase, EC 2.3.1.15
   fa4coa,Anteiso-C15:0 CoA Anteisopentadecanoyl-CoA + Glycerol 3-phosphate + H+ => 1-anteisopentadecanoyl-sn-glycerol 3-phosphate (12-methyl-tetradecanoyl, anteiso-C15) + CoA  (cytoplasm)
   Genes: WP_001874782.1 or (HMPREF1399_RS03015 and HMPREF1399_RS03300)

80. anteisoheptadecanoyl-1-acylglycerol-3-phosphate O-acyltransferase, EC 2.3.1.51
   1-anteisoheptadecanoyl-sn-glycerol 3-phosphate (14-methyl-hexadecanoyl, anteiso-C17) + fa12coa,Anteiso-C17:0 CoA Anteisoheptadecanoyl-CoA => CoA + 1,2-dianteisoheptadecanoyl-sn-glycerol 3-phosphate (14-methyl-hexadecanoyl, anteiso-C17)  (cytoplasm)
   Genes: HMPREF1399_RS08440

81. anteisoheptadecanoyl-phosphatidate cytidylyltransferase, EC 2.7.7.41
   CTP + H+ + 1,2-dianteisoheptadecanoyl-sn-glycerol 3-phosphate (14-methyl-hexadecanoyl, anteiso-C17) => CDP-1,2-dianteisoheptadecanoylglycerol (14-methyl-hexadecanoyl, anteiso-C17) + Diphosphate  (cytoplasm)
   Genes: WP_000656951.1 or HMPREF1399_RS10230

82. anteisoheptadecanoyl-CDPdiacylglycerolsn-glycerol-3-phosphate 3-phosphatidyltransferase, EC 2.7.8.5
   CDP-1,2-dianteisoheptadecanoylglycerol (14-methyl-hexadecanoyl, anteiso-C17) + Glycerol 3-phosphate => CMP + H+ + Phosphatidylglycerophosphate (14-methyl-hexadecanoyl, anteiso-C17)  (cytoplasm)
   Genes: WP_000866197.1 or HMPREF1399_RS0102345

83. anteisoheptadecanoyl-Phosphatidylglycerophosphate phosphohydrolase, EC 3.1.3.27
   H2O + Phosphatidylglycerophosphate (14-methyl-hexadecanoyl, anteiso-C17) => Phosphatidylglycerol (14-methyl-hexadecanoyl, anteiso-C17) + phosphate  (cytoplasm)
   Genes: WP_001935837.1 or HMPREF1399_RS07250

84. anteisoheptadecanoyl-CDPdiacylglycerol-serine O-phosphatidyltransferase, EC 2.7.8.8
   CDP-1,2-dianteisoheptadecanoylglycerol (14-methyl-hexadecanoyl, anteiso-C17) + L-serine => CMP + H+ + Phosphatidylserine (14-methyl-hexadecanoyl, anteiso-C17)  (cytoplasm)
   Genes: HMPREF1399_RS09045 or WP_001122213.1

85. anteisoheptadecanoyl-phosphatidylserine decarboxylase, EC 4.1.1.65
   H+ + Phosphatidylserine (14-methyl-hexadecanoyl, anteiso-C17) => CO2 + Phosphatidylethanolamine (14-methyl-hexadecanoyl, anteiso-C17)  (cytoplasm)
   Genes: WP_001936060.1

86. anteisoheptadecanoyl-glycerol-3-phosphate O-acyltransferase, EC 2.3.1.15
   fa12coa,Anteiso-C17:0 CoA Anteisoheptadecanoyl-CoA + Glycerol 3-phosphate => 1-anteisoheptadecanoyl-sn-glycerol 3-phosphate (14-methyl-hexadecanoyl, anteiso-C17) + CoA  (cytoplasm)
   Genes: WP_001874782.1 or (HMPREF1399_RS03015 and HMPREF1399_RS03300)

87. N-Acyl-L-amino-acid amidohydrolase
   N-Acyl-L-amino acid + H2O <=> R total + H+ + L-2-Amino acid  (cytoplasm)
   Genes: WP_001936336.1

88. 6-carboxyhexanoate-CoA ligase, EC 6.2.1.14
   ATP + CoA + Pimelate => AMP + Pimeloyl-CoA + Diphosphate  (cytoplasm)

89. Choline dehydrogenase (NADP)
   Choline + NADP+ <=> betaine aldehyde + H+ + NADPH  (cytoplasm)
   Genes: HMPREF1399_RS08605 or HMPREF1399_RS10530 or WP_025453352.1

90. diacylglycerol kinase (n-C12:0), EC 2.7.1.107
   1,2-Diacyl-sn-glycerol (didodecanoyl, n-C12:0) + ATP => ADP + H+ + 1,2-didodecanoyl-sn-glycerol 3-phosphate  (cytoplasm)
   Genes: WP_001936354.1 or HMPREF1399_RS10325

91. CDP-diacylglycerol synthetase (n-C12:0), EC 2.7.7.41
   CTP + H+ + 1,2-didodecanoyl-sn-glycerol 3-phosphate => CDP-1,2-didodecanoylglycerol + Diphosphate  (cytoplasm)
   Genes: WP_000656951.1 or HMPREF1399_RS10230

92. CDP-Diacylglycerol pyrophostatase (n-C12:0), EC 3.6.1.26
   CDP-1,2-didodecanoylglycerol + H2O => CMP + 2 H+ + 1,2-didodecanoyl-sn-glycerol 3-phosphate  (cytoplasm)
   Genes: HMPREF1399_RS07765

93. Phosphatidylglycerol synthase (n-C12:0), EC 2.7.8.5
   CDP-1,2-didodecanoylglycerol + Glycerol 3-phosphate => CMP + H+ + Phosphatidylglycerophosphate (didodecanoyl, n-C12:0)  (cytoplasm)
   Genes: WP_000866197.1 or HMPREF1399_RS0102345

94. phosphatidylglycerol phosphate phosphatase (n-C14:0), EC 3.1.3.27
   H2O + Phosphatidylglycerophosphate (didodecanoyl, n-C12:0) => Phosphatidylglycerol (didodecanoyl, n-C12:0) + phosphate  (cytoplasm)
   Genes: HMPREF1399_RS07250 or WP_001935837.1

95. Phosphatidylserine syntase (n-C12:0), EC 2.7.8.8
   CDP-1,2-didodecanoylglycerol + L-serine => CMP + H+ + phosphatidylserine (didodecanoyl, n-C12:0)  (cytoplasm)
   Genes: HMPREF1399_RS09045 or WP_001122213.1

96. Phosphatidylserine decarboxylase (n-C12:0), EC 4.1.1.65
   H+ + phosphatidylserine (didodecanoyl, n-C12:0) => CO2 + phosphatidylethanolamine (didodecanoyl, n-C12:0)  (cytoplasm)
   Genes: WP_001936060.1

97. diacylglycerol kinase (n-C14:0), EC 2.7.1.107
   1,2-Diacyl-sn-glycerol (ditetradecanoyl, n-C14:0) + ATP => ADP + H+ + 1,2-ditetradecanoyl-sn-glycerol 3-phosphate  (cytoplasm)
   Genes: WP_001936354.1 or HMPREF1399_RS10325

98. diacylglycerol kinase (n-C14:1), EC 2.7.1.107
   1,2-Diacyl-sn-glycerol (ditetradec-7-enoyl, n-C14:1) + ATP => ADP + H+ + 1,2-ditetradec-7-enoyl-sn-glycerol 3-phosphate  (cytoplasm)
   Genes: HMPREF1399_RS10325 or WP_001936354.1

99. CDP-diacylglycerol synthetase (n-C14:1), EC 2.7.7.41
   CTP + H+ + 1,2-ditetradec-7-enoyl-sn-glycerol 3-phosphate => CDP-1,2-ditetradec-7-enoylglycerol + Diphosphate  (cytoplasm)
   Genes: WP_000656951.1 or HMPREF1399_RS10230

100. CDP-Diacylglycerol pyrophostatase (n-C14:1), EC 3.6.1.26
   CDP-1,2-ditetradec-7-enoylglycerol + H2O => CMP + 2 H+ + 1,2-ditetradec-7-enoyl-sn-glycerol 3-phosphate  (cytoplasm)
   Genes: HMPREF1399_RS07765

101. Phosphatidylglycerol synthase (n-C14:1), EC 2.7.8.5
   CDP-1,2-ditetradec-7-enoylglycerol + Glycerol 3-phosphate => CMP + H+ + Phosphatidylglycerophosphate (ditetradec-7-enoyl, n-C14:1)  (cytoplasm)
   Genes: WP_000866197.1 or HMPREF1399_RS0102345

102. phosphatidylglycerol phosphate phosphatase (n-C14:1), EC 3.1.3.27
   H2O + Phosphatidylglycerophosphate (ditetradec-7-enoyl, n-C14:1) => Phosphatidylglycerol (ditetradec-7-enoyl, n-C14:1) + phosphate  (cytoplasm)
   Genes: HMPREF1399_RS07250 or WP_001935837.1

103. Phosphatidylserine syntase (n-C14:1), EC 2.7.8.8
   CDP-1,2-ditetradec-7-enoylglycerol + L-serine => CMP + H+ + phosphatidylserine (ditetradec-7-enoyl, n-C14:1)  (cytoplasm)
   Genes: WP_001122213.1 or HMPREF1399_RS09045

104. Phosphatidylserine decarboxylase (n-C14:1), EC 4.1.1.65
   H+ + phosphatidylserine (ditetradec-7-enoyl, n-C14:1) => CO2 + phosphatidylethanolamine (ditetradec-7-enoyl, n-C14:1)  (cytoplasm)
   Genes: WP_001936060.1

105. diacylglycerol kinase (n-C16:0), EC 2.7.1.107
   1,2-Diacyl-sn-glycerol (dihexadecanoyl, n-C16:0) + ATP => ADP + H+ + 1,2-dihexadecanoyl-sn-glycerol 3-phosphate  (cytoplasm)
   Genes: WP_001936354.1 or HMPREF1399_RS10325

106. diacylglycerol kinase (n-C16:1), EC 2.7.1.107
   1,2-Diacyl-sn-glycerol (dihexadec-9-enoyl, n-C16:1) + ATP => ADP + H+ + 1,2-dihexadec-9-enoyl-sn-glycerol 3-phosphate  (cytoplasm)
   Genes: HMPREF1399_RS10325 or WP_001936354.1

107. CDP-diacylglycerol synthetase (n-C16:1), EC 2.7.7.41
   CTP + H+ + 1,2-dihexadec-9-enoyl-sn-glycerol 3-phosphate => CDP-1,2-dihexadec-9-enoylglycerol + Diphosphate  (cytoplasm)
   Genes: HMPREF1399_RS10230 or WP_000656951.1

108. CDP-Diacylglycerol pyrophostatase (n-C16:1), EC 3.6.1.26
   CDP-1,2-dihexadec-9-enoylglycerol + H2O => CMP + 2 H+ + 1,2-dihexadec-9-enoyl-sn-glycerol 3-phosphate  (cytoplasm)
   Genes: HMPREF1399_RS07765

109. Phosphatidylglycerol synthase (n-C16:1), EC 2.7.8.5
   CDP-1,2-dihexadec-9-enoylglycerol + Glycerol 3-phosphate => CMP + H+ + Phosphatidylglycerophosphate (dihexadec-9-enoyl, n-C16:1)  (cytoplasm)
   Genes: WP_000866197.1 or HMPREF1399_RS0102345

110. phosphatidylglycerol phosphate phosphatase (n-C16:1), EC 3.1.3.27
   H2O + Phosphatidylglycerophosphate (dihexadec-9-enoyl, n-C16:1) => Phosphatidylglycerol (dihexadec-9-enoyl, n-C16:1) + phosphate  (cytoplasm)
   Genes: WP_001935837.1 or HMPREF1399_RS07250

111. Phosphatidylserine syntase (n-C16:1), EC 2.7.8.8
   CDP-1,2-dihexadec-9-enoylglycerol + L-serine => CMP + H+ + phosphatidylserine (dihexadec-9-enoyl, n-C16:1)  (cytoplasm)
   Genes: HMPREF1399_RS09045 or WP_001122213.1

112. Phosphatidylserine decarboxylase (n-C16:1), EC 4.1.1.65
   H+ + phosphatidylserine (dihexadec-9-enoyl, n-C16:1) => CO2 + phosphatidylethanolamine (dihexadec-9enoyl, n-C16:1)  (cytoplasm)
   Genes: WP_001936060.1

113. diacylglycerol kinase (n-C18:0), EC 2.7.1.107
   1,2-Diacyl-sn-glycerol (dioctadecanoyl, n-C18:0) + ATP => ADP + H+ + 1,2-dioctadecanoyl-sn-glycerol 3-phosphate  (cytoplasm)
   Genes: WP_001936354.1 or HMPREF1399_RS10325

114. diacylglycerol kinase (n-C18:1), EC 2.7.1.107
   1,2-Diacyl-sn-glycerol (dioctadec-11-enoyl, n-C18:1) + ATP => ADP + H+ + 1,2-dioctadec-11-enoyl-sn-glycerol 3-phosphate  (cytoplasm)
   Genes: WP_001936354.1 or HMPREF1399_RS10325

115. CDP-diacylglycerol synthetase (n-C18:1), EC 2.7.7.41
   CTP + H+ + 1,2-dioctadec-11-enoyl-sn-glycerol 3-phosphate => CDP-1,2-dioctadec-11-enoylglycerol + Diphosphate  (cytoplasm)
   Genes: WP_000656951.1 or HMPREF1399_RS10230

116. CDP-Diacylglycerol pyrophostatase (n-C18:1), EC 3.6.1.26
   CDP-1,2-dioctadec-11-enoylglycerol + H2O => CMP + 2 H+ + 1,2-dioctadec-11-enoyl-sn-glycerol 3-phosphate  (cytoplasm)
   Genes: HMPREF1399_RS07765

117. Phosphatidylglycerol synthase (n-C18:1), EC 2.7.8.5
   CDP-1,2-dioctadec-11-enoylglycerol + Glycerol 3-phosphate => CMP + H+ + Phosphatidylglycerophosphate (dioctadec-11-enoyl, n-C18:1)  (cytoplasm)
   Genes: HMPREF1399_RS0102345 or WP_000866197.1

118. phosphatidylglycerol phosphate phosphatase (n-C18:1), EC 3.1.3.27
   H2O + Phosphatidylglycerophosphate (dioctadec-11-enoyl, n-C18:1) => Phosphatidylglycerol (dioctadec-11-enoyl, n-C18:1) + phosphate  (cytoplasm)
   Genes: HMPREF1399_RS07250 or WP_001935837.1

119. Phosphatidylserine syntase (n-C18:1), EC 2.7.8.8
   CDP-1,2-dioctadec-11-enoylglycerol + L-serine => CMP + H+ + phosphatidylserine (dioctadec-11-enoyl, n-C18:1)  (cytoplasm)
   Genes: WP_001122213.1 or HMPREF1399_RS09045

120. Phosphatidylserine decarboxylase (n-C18:1), EC 4.1.1.65
   H+ + phosphatidylserine (dioctadec-11-enoyl, n-C18:1) => CO2 + phosphatidylethanolamine (dioctadec-11-enoyl, n-C18:1)  (cytoplasm)
   Genes: WP_001936060.1

121. Ethanolamine-Phosphate Cytidylyltransferase, EC 2.7.7.14
   (2-Aminoethyl)phosphonate + CTP + H+ => CMP-2-aminoethylphosphonate + Diphosphate  (cytoplasm)
   Genes: HMPREF1399_RS03750

122. glycerol-3-phosphate acyltransferase (C12:0), EC 2.3.1.15
   Dodecanoyl-ACP (n-C12:0ACP) + Glycerol 3-phosphate => 1-acyl-sn-glycerol 3-phosphate(2-) + acyl carrier protein  (cytoplasm)
   Genes: WP_001874782.1 or (HMPREF1399_RS03300 and HMPREF1399_RS03015)

123. 1-tetradecanoyl-sn-glycerol 3-phosphate O-acyltransferase (n-C12:0), EC 2.3.1.51
   1-acyl-sn-glycerol 3-phosphate(2-) + Dodecanoyl-ACP (n-C12:0ACP) => acyl carrier protein + 1,2-didodecanoyl-sn-glycerol 3-phosphate  (cytoplasm)
   Genes: HMPREF1399_RS08440

124. glycerol-3-phosphate acyltransferase (C14:0), EC 2.3.1.15
   Glycerol 3-phosphate + Myristoyl-ACP (n-C14:0ACP) => 1-tetradecanoyl-sn-glycerol 3-phosphate + acyl carrier protein  (cytoplasm)
   Genes: WP_001874782.1 or (HMPREF1399_RS03015 and HMPREF1399_RS03300)

125. 1-tetradecanoyl-sn-glycerol 3-phosphate O-acyltransferase (n-C14:0), EC 2.3.1.51
   1-tetradecanoyl-sn-glycerol 3-phosphate + Myristoyl-ACP (n-C14:0ACP) => acyl carrier protein + 1,2-ditetradecanoyl-sn-glycerol 3-phosphate  (cytoplasm)
   Genes: HMPREF1399_RS08440

126. glycerol-3-phosphate acyltransferase (C14:1), EC 2.3.1.15
   Glycerol 3-phosphate + cis-tetradec-7-enoyl-[acyl-carrier protein] (n-C14:1) => 1-tetradec-7-enoyl-sn-glycerol 3-phosphate + acyl carrier protein  (cytoplasm)
   Genes: WP_001874782.1 or (HMPREF1399_RS03015 and HMPREF1399_RS03300)

127. 1-tetradec-7-enoyl-sn-glycerol 3-phosphate O-acyltransferase (n-C14:1), EC 2.3.1.51
   1-tetradec-7-enoyl-sn-glycerol 3-phosphate + cis-tetradec-7-enoyl-[acyl-carrier protein] (n-C14:1) => acyl carrier protein + 1,2-ditetradec-7-enoyl-sn-glycerol 3-phosphate  (cytoplasm)
   Genes: HMPREF1399_RS08440

128. glycerol-3-phosphate acyltransferase (C16:0), EC 2.3.1.15
   Glycerol 3-phosphate + Palmitoyl-ACP (n-C16:0ACP) => 1-hexadecanoyl-sn-glycerol 3-phosphate + acyl carrier protein  (cytoplasm)
   Genes: WP_001874782.1 or (HMPREF1399_RS03015 and HMPREF1399_RS03300)

129. 1-hexadecanoyl-sn-glycerol 3-phosphate O-acyltransferase (n-C16:0), EC 2.3.1.51
   1-hexadecanoyl-sn-glycerol 3-phosphate + Palmitoyl-ACP (n-C16:0ACP) => acyl carrier protein + 1,2-dihexadecanoyl-sn-glycerol 3-phosphate  (cytoplasm)
   Genes: HMPREF1399_RS08440

130. glycerol-3-phosphate acyltransferase (C16:1), EC 2.3.1.15
   Glycerol 3-phosphate + cis-hexadec-9-enoyl-[acyl-carrier protein] (n-C16:1) => 1-hexadec-9-enoyl-sn-glycerol 3-phosphate + acyl carrier protein  (cytoplasm)
   Genes: WP_001874782.1 or (HMPREF1399_RS03300 and HMPREF1399_RS03015)

131. 1-hexadec-7-enoyl-sn-glycerol 3-phosphate O-acyltransferase (n-C16:1), EC 2.3.1.51
   1-hexadec-9-enoyl-sn-glycerol 3-phosphate + cis-hexadec-9-enoyl-[acyl-carrier protein] (n-C16:1) => acyl carrier protein + 1,2-dihexadec-9-enoyl-sn-glycerol 3-phosphate  (cytoplasm)
   Genes: HMPREF1399_RS08440

132. glycerol-3-phosphate acyltransferase (C18:0), EC 2.3.1.15
   Glycerol 3-phosphate + Octadecanoyl-ACP (n-C18:0ACP) => 1-octadecanoyl-sn-glycerol 3-phosphate + acyl carrier protein  (cytoplasm)
   Genes: WP_001874782.1 or (HMPREF1399_RS03015 and HMPREF1399_RS03300)

133. 1-octadecanoyl-sn-glycerol 3-phosphate O-acyltransferase (n-C18:0), EC 2.3.1.51
   1-octadecanoyl-sn-glycerol 3-phosphate + Octadecanoyl-ACP (n-C18:0ACP) => acyl carrier protein + 1,2-dioctadecanoyl-sn-glycerol 3-phosphate  (cytoplasm)
   Genes: HMPREF1399_RS08440

134. glycerol-3-phosphate acyltransferase (C18:1), EC 2.3.1.15
   Glycerol 3-phosphate + cis-octadec-11-enoyl-[acyl-carrier protein] (n-C18:1) => 1-octadec-11-enoyl-sn-glycerol 3-phosphate + acyl carrier protein  (cytoplasm)
   Genes: WP_001874782.1 or (HMPREF1399_RS03300 and HMPREF1399_RS03015)

135. 1-octadec-7-enoyl-sn-glycerol 3-phosphate O-acyltransferase (n-C18:1), EC 2.3.1.51
   1-octadec-11-enoyl-sn-glycerol 3-phosphate + cis-octadec-11-enoyl-[acyl-carrier protein] (n-C18:1) => acyl carrier protein + 1,2-dioctadec-11-enoyl-sn-glycerol 3-phosphate  (cytoplasm)
   Genes: HMPREF1399_RS08440

136. Glycerol-3-Phosphate Dehydrogenase (NAD), EC 1.1.1.94
   Glycerol 3-phosphate + NAD+ <=> Dihydroxyacetone phosphate + H+ + NADH  (cytoplasm)
   Genes: HMPREF1399_RS06200 or HMPREF1399_RS06200

137. glycerol-3-phosphate dehydrogenase (NADP), EC 1.1.1.94
   Glycerol 3-phosphate + NADP+ => Dihydroxyacetone phosphate + H+ + NADPH  (cytoplasm)
   Genes: HMPREF1399_RS06200 or HMPREF1399_RS06200

138. Phosphatidylcholine:Sterol O-Acyltransferase, EC 2.3.1.43
   cholesterol + Phosphatidylcholine => lysophosphatidylcholine + cholesterol ester  (cytoplasm)
   Genes: HMPREF1399_RS06590

139. Lysolecithin 2,3-acylmutase
   2-Acyl-Sn-Glycero-3-Phosphocholine <=> lysophosphatidylcholine  (cytoplasm)
   Genes: HMPREF1399_RS04515 or HMPREF1399_RS04040 or WP_001935373.1

140. anteisoheptadecanoyl-Diacylglycerol kinase, EC 2.7.1.107
   1,2-Dianteisoheptadecanoyl-sn-glycerol + ATP => ADP + H+ + 1,2-dianteisoheptadecanoyl-sn-glycerol 3-phosphate (14-methyl-hexadecanoyl, anteiso-C17)  (cytoplasm)
   Genes: HMPREF1399_RS10325 or WP_001936354.1

141. anteisopentadecanoyl-Diacylglycerol kinase, EC 2.7.1.107
   1,2-Dianteisopentadecanoyl-sn-glycerol + ATP => ADP + H+ + 1,2-dianteisopentadecanoyl-sn-glycerol 3-phosphate (12-methyl-tetradecanoyl, anteiso-C15)  (cytoplasm)
   Genes: WP_001936354.1 or HMPREF1399_RS10325

142. isoheptadecanoyl-Diacylglycerol kinase, EC 2.7.1.107
   1,2-Diisoheptadecanoyl-sn-glycerol + ATP => ADP + H+ + 1,2-diisoheptadecanoyl-sn-glycerol 3-phosphate (15-methyl-hexadecanoyl, iso-C17)  (cytoplasm)
   Genes: WP_001936354.1 or HMPREF1399_RS10325

143. isohexadecanoyl-Diacylglycerol kinase, EC 2.7.1.107
   1,2-Diisohexadecanoyl-sn-glycerol + ATP => ADP + H+ + 1,2-diisohexadecanoyl-sn-glycerol 3-phosphate (14-methyl-pentadecanoyl, iso-C16)  (cytoplasm)
   Genes: WP_001936354.1 or HMPREF1399_RS10325

144. isopentadecanoyl-Diacylglycerol kinase, EC 2.7.1.107
   1,2-Diisopentadecanoyl-sn-glycerol + ATP => ADP + H+ + 1,2-diisopentadecanoyl-sn-glycerol 3-phosphate (13-methyl-tetradecanoyl, iso-C15)  (cytoplasm)
   Genes: HMPREF1399_RS10325 or WP_001936354.1

145. isotetradecanoyl-Diacylglycerol kinase, EC 2.7.1.107
   1,2-Diisotetradecanoyl-sn-glycerol + ATP => ADP + H+ + 1,2-diisotetradecanoyl-sn-glycerol 3-phosphate (12-methyl-tridecanoyl, iso-C14)  (cytoplasm)
   Genes: HMPREF1399_RS10325 or WP_001936354.1

146. CTP:N-methylethanolamine-phosphate cytidylyltransferase
   N-methylethanolaminium phosphate(1-) + CTP + H+ <=> CDP-N-methylethanolamine + Diphosphate  (cytoplasm)
   Genes: HMPREF1399_RS08770

147. Phosphoethanolamine Cytidyltransferase, EC 2.7.7.14
   CTP + O-phosphonatoethanaminium(1-) + H+ => CDP-ethanolamine(1-) + Diphosphate  (cytoplasm)
   Genes: HMPREF1399_RS03750

148. Alkyl Acylglycerol Phosphoethanolamine Transferase
   1-alkyl 2-acylglycerol + CDP-ethanolamine(1-) + H+ => 1-alkyl 2-acylglycerol 3-phosphoethanolamine + CMP + H2O  (cytoplasm)
   Genes: HMPREF1399_RS08170 or WP_001936004.1